Valine, leucine and isoleucine degradation in Bifidobacterium longum (strain DJO10A)
Subsystem of Path2Models BMID000000140948, a genome-scale metabolic model of Bifidobacterium longum (strain DJO10A). It holds 11 reactions and 5 genes.
The model assigns no subsystems; reactions are grouped by the KEGG pathway of their KEGG reaction, so a group may be only a fragment of its pathway. Arrows are two-way because the pipeline did not curate directions.

reaction | equation | compartment | EC | gene rule | PMID
MNXR5949_i: L-Isoleucine:oxygen oxidoreductase (deaminating) | H2O + L-isoleucine zwitterion + dioxygen ⇌ NH4(+) + hydrogen peroxide + (S)-3-methyl-2-oxovalerate | intracellular | 1.4.3.2 | BLD_0586 | -
MNXR31743_i: L-Isoleucine:2-oxoglutarate aminotransferase | 2-oxoglutarate + L-isoleucine zwitterion ⇌ (S)-3-methyl-2-oxovalerate + L-glutamate | intracellular | 2.6.1.42, 2.6.1.67 | BLD_0586 or MetaCyc_GJB4_605_MONOMER | -
MNXR60447_i: R07603 | 2 H(+) + (S)-3-methyl-2-oxovalerate + Thiamine diphosphate ⇌ CO(2) + 2-Methyl-1-hydroxybutyl-TPP | intracellular | 1.2.4.4 | BLD_0826 | -
MNXR60448_i: R07604 | H(+) + [Dihydrolipoyllysine-residue (2-methylpropanoyl)transferase] S-(2-methylbutanoyl)dihydrolipoyllysine + Thiamine diphosphate ⇌ 2-Methyl-1-hydroxybutyl-TPP + Enzyme N6-(lipoyl)lysine | intracellular | 1.2.4.4 | BLD_0826 | -
MNXR60456_i: enzyme N6-(dihydrolipoyl)lysine:NAD+ oxidoreductase | H(+) + NADH(2-) + Enzyme N6-(lipoyl)lysine ⇌ dihydrolipoylprotein + NAD(+) | intracellular | 1.8.1.4 | BLD_0826 | -
MNXR59455_i: (S)-2-methylbutanoyl-CoA:enzyme N6-(dihydrolipoyl)lysine S-(2-methylbutanoyl)transferase | dihydrolipoylprotein + 2-methylbutanoyl-CoA ⇌ CoA + [Dihydrolipoyllysine-residue (2-methylpropanoyl)transferase] S-(2-methylbutanoyl)dihydrolipoyllysine | intracellular | 2.3.1.168 | BLD_0826 | -
MNXR15472_i: (S)-Methylmalonate semialdehyde:NAD+ oxidoreductase | H2O + NAD(+) + (S)-methylmalonate semialdehyde ⇌ 2 H(+) + NADH(2-) + methylmalonate(2-) | intracellular | 1.2.1.3 | BLD_0881 | -
MNXR5732_i: L-leucine:NAD+ oxidoreductase (deaminating) | H(+) + NADH(2-) + NH4(+) + 4-methyl-2-oxopentanoate ⇌ L-leucine zwitterion + H2O + NAD(+) | intracellular | 1.4.1.9 | BLD_0586 | -
MNXR31792_i: L-Leucine:2-oxoglutarate aminotransferase | 4-methyl-2-oxopentanoate + L-glutamate ⇌ L-leucine zwitterion + 2-oxoglutarate | intracellular | 2.6.1.42, 2.6.1.6, 2.6.1.67 | BLD_0586 or MetaCyc_GJB4_605_MONOMER | -
MNXR32586_i: L-Valine:2-oxoglutarate aminotransferase | 3-methyl-2-oxobutanoate + L-glutamate ⇌ L-valine zwitterion + 2-oxoglutarate | intracellular | 2.6.1.42, 2.6.1.6 | BLD_0586 or BLD_0437 or MetaCyc_GJB4_605_MONOMER | -
MNXR14818_i: L-Valine:NAD+ oxidoreductase(deaminating) | H(+) + NADH(2-) + NH4(+) + 3-methyl-2-oxobutanoate ⇌ L-valine zwitterion + H2O + NAD(+) | intracellular | 1.4.1.23, 1.4.1.9 | BLD_0437 or BLD_0586 | -

Genes: BLD_0826, BLD_0586, BLD_0437, MetaCyc_GJB4_605_MONOMER, BLD_0881